Glycolysis / Gluconeogenesis in Ilyobacter polytropus DSM 2926
Subsystem of KBase model GCF_000165505.1, a genome-scale metabolic model of Ilyobacter polytropus DSM 2926. It holds 17 reactions and 31 genes.
The model file names no subsystems; reactions are grouped by the subsystem or pathway that their identifiers have in BiGG, VMH, KEGG or MetaCyc, so a group may be only a fragment of its pathway.

1. ATP:oxaloacetate carboxy-lyase (transphosphorylating;phosphoenolpyruvate-forming) (rxn00247_c0), EC 4.1.1.49
   ATP + Oxaloacetate → ADP + CO2 + Phosphoenolpyruvate  (cytosol)
   Genes: ILYOP_RS03380 and ILYOP_RS07915

2. ATP:pyruvate 2-O-phosphotransferase (rxn00148_c0), EC 2.7.1.40
   ATP + Pyruvate ⇌ ADP + Phosphoenolpyruvate + H+  (cytosol)
   Genes: ILYOP_RS08865

3. 2-phospho-D-glycerate hydro-lyase (phosphoenolpyruvate-forming) (rxn00459_c0), EC 4.2.1.11
   2-Phospho-D-glycerate ⇌ H2O + Phosphoenolpyruvate  (cytosol)
   Genes: ILYOP_RS08870

4. D-Glyceraldehyde-3-phosphate:NAD+ oxidoreductase(phosphorylating) (rxn00781_c0), EC 1.2.1.12, 1.2.1.59
   NAD + Phosphate + Glyceraldehyde3-phosphate ⇌ NADH + H+ + 1,3-Bisphospho-D-glycerate  (cytosol)
   Genes: ILYOP_RS00170

5. ATP:3-phospho-D-glycerate 1-phosphotransferase (rxn01100_c0), EC 2.7.2.3
   ATP + 3-Phosphoglycerate ⇌ ADP + 1,3-Bisphospho-D-glycerate  (cytosol)
   Genes: ILYOP_RS00175

6. 3-Phospho-D-glyceroyl phosphate phosphohydrolase (rxn01103_c0), EC 3.6.1.7
   H2O + 1,3-Bisphospho-D-glycerate → Phosphate + H+ + 3-Phosphoglycerate  (cytosol)
   Genes: ILYOP_RS06055

7. 2-Phospho-D-glycerate 2,3-phosphomutase (rxn01106_c0), EC 5.4.2.1, 5.4.2.11, 5.4.2.12
   2-Phospho-D-glycerate ⇌ 3-Phosphoglycerate  (cytosol)
   Genes: ILYOP_RS07630

8. (S)-Lactate:NAD+ oxidoreductase (rxn00499_c0), EC 1.1.1.27
   NAD + L-Lactate ⇌ NADH + Pyruvate + H+  (cytosol)
   Genes: ILYOP_RS03800

9. pyruvate:thiamin diphosphate acetaldehydetransferase (decarboxylating) (rxn00011_c0), EC 1.2.4.1, 2.2.1.6, 4.1.1.1
   Pyruvate + TPP + H+ → CO2 + 2-Hydroxyethyl-ThPP  (cytosol)
   Genes: (ILYOP_RS12700 and ILYOP_RS12695 and ILYOP_RS05830) or (ILYOP_RS09640 and ILYOP_RS09635)

10. 2-(alpha-Hydroxyethyl)thiamine diphosphate:lipoamide (rxn02342_c0), EC 1.2.4.1
   Lipoamide + 2-Hydroxyethyl-ThPP ⇌ TPP + S-Acetyldihydrolipoamide  (cytosol)
   Genes: ILYOP_RS09640 and ILYOP_RS09635

11. acetyl-CoA:enzyme N6-(dihydrolipoyl)lysine S-acetyltransferase (rxn01871_c0), EC 2.3.1.12
   Acetyl-CoA + Dihydrolipoamide ⇌ CoA + S-Acetyldihydrolipoamide  (cytosol)
   Genes: ILYOP_RS09645

12. D-glyceraldehyde-3-phosphate aldose-ketose-isomerase (rxn00747_c0), EC 5.3.1.1
   Glyceraldehyde3-phosphate ⇌ Glycerone-phosphate  (cytosol)
   Genes: ILYOP_RS07635

13. glycogen synthase (ADPGlc) (rxn08615_c0), EC 2.4.1.21
   ADPglucose + glycogen(n-1) ⇌ ADP + Glycogen  (cytosol)
   Genes: ILYOP_RS03565

14. Ethanol:NAD+ oxidoreductase (rxn00543_c0), EC 1.1.1.1, 1.1.1.71
   NAD + Ethanol ⇌ NADH + H+ + Acetaldehyde  (cytosol)
   Genes: ILYOP_RS01865 and ILYOP_RS10930 and ILYOP_RS11375 and ILYOP_RS06195 and ILYOP_RS02620 and ILYOP_RS04665 and ILYOP_RS14915 and ILYOP_RS00355 and ILYOP_RS02455 and ILYOP_RS00320 and ILYOP_RS12785 and ILYOP_RS08110 and ILYOP_RS02115

15. alpha-D-Glucose 6-phosphate ketol-isomerase (rxn01977_c0), EC 5.1.3.15, 5.3.1.9
   D-glucose-6-phosphate ⇌ beta-D-Glucose 6-phosphate  (cytosol)
   Genes: ILYOP_RS09690

16. beta-D-Glucose 6-phosphate ketol-isomerase (rxn02380_c0), EC 5.3.1.9
   beta-D-Glucose 6-phosphate ⇌ D-fructose-6-phosphate  (cytosol)
   Genes: ILYOP_RS09690

17. alpha-D-Glucose 1-phosphate 1,6-phosphomutase (rxn00704_c0), EC 5.4.2.2, 5.4.2.5
   D-glucose-6-phosphate → Glucose-1-phosphate  (cytosol)